ethylene glycol biosynthesis (engineered) in Phenylobacterium zucineum
Subsystem of Phenylobacterium-zucineum (paromita98/RECONSTRUCTION-OF-GENOME-SCALE-METABOLIC-MODEL), a genome-scale metabolic model of Phenylobacterium zucineum. It holds 4 reactions and 1 gene.

1. Glycerol:NADP+ oxidoreductase, EC 1.1.1.21, 1.1.1.139
   NADP + Glycerol <-> H+ + NADPH + D-Glyceraldehyde  (cytosol)
   KEGG R01041; MetaNetX MNXR95711

2. 2-dehydro-3-deoxy-L-pentonate glycolaldehyde-lyase (pyruvate-forming), EC 4.1.2.28
   2-Dehydro-3-deoxy-L-pentonate <-> Pyruvate + Glycolaldehyde  (cytosol)
   KEGG R01784; MetaNetX MNXR107169

3. 2-dehydro-3-deoxy-D-pentonate glycolaldehyde-lyase (pyruvate-forming), EC 4.1.2.28
   2-Dehydro-3-deoxy-D-xylonate <-> Pyruvate + Glycolaldehyde  (cytosol)
   KEGG R01782; MetaNetX MNXR107168

4. D-Xylonate hydro-lyase, EC 4.2.1.82
   D-Xylonate -> H2O + 2-Dehydro-3-deoxy-D-xylonate  (cytosol)
   Genes: NC_011144_1_2209947_2208301
   KEGG R02429; MetaNetX MNXR107501